One subsystem of Lactobacillus brevis strain CRL 2013 (Tjmoutinho/Lactobacillus), a genome-scale metabolic model of Levilactobacillus brevis: 105 reactions and 92 genes.
The model file names no subsystems; reactions are grouped by the subsystem or pathway that their identifiers have in BiGG, VMH, KEGG or MetaCyc, so a group may be only a fragment of its pathway.

- 2 H+ [cytosol] + H2 [cytosol] + Ubiquinone-8 [cytosol] => 2 H+ [extracellular] + Ubiquinol-8 [cytosol]. hydrogenase (ubiquinone-8: 2 protons) (EC 1.18.99.1), encoded by 1580__SBML_DOTtSBML_DOT__peg_._891.
- H2O [cytosol] + ATP [cytosol] + L-methionine R-oxide [extracellular] => ADP [cytosol] + Phosphate [cytosol] + H+ [cytosol] + L-methionine R-oxide [cytosol]. L-methionine R-oxide transport via ABC system, encoded by 1580__SBML_DOTtSBML_DOT__peg_._521 and 1580__SBML_DOTtSBML_DOT__peg_._523.
- H2O [cytosol] + ATP [cytosol] + Pb [cytosol] => ADP [cytosol] + Phosphate [cytosol] + H+ [cytosol] + Pb [extracellular]. Lead (Pb+2) ABC transporter, encoded by 1580__SBML_DOTtSBML_DOT__peg_._1185 or 1580__SBML_DOTtSBML_DOT__peg_._1189.
- Glycine [extracellular] + H+ [extracellular] <=> Glycine [cytosol] + H+ [cytosol]. glycine transport in/out via proton symport (EC 2.A.3.1.-), encoded by 1580__SBML_DOTtSBML_DOT__peg_._2093 or 1580__SBML_DOTtSBML_DOT__peg_._2605.
- H2O [cytosol] + ATP [cytosol] + L-alanylglycine [extracellular] => ADP [cytosol] + Phosphate [cytosol] + H+ [cytosol] + L-alanylglycine [cytosol]. oligopeptide-transporting ATPase (EC 3.6.3.23, 3.A.1.5.-), encoded by (1580__SBML_DOTtSBML_DOT__peg_._1086 or 1580__SBML_DOTtSBML_DOT__peg_._714) or (1580__SBML_DOTtSBML_DOT__peg_._1084 or 1580__SBML_DOTtSBML_DOT__peg_._712) or (1580__SBML_DOTtSBML_DOT__peg_._1087 or 1580__SBML_DOTtSBML_DOT__peg_._713) or (1580__SBML_DOTtSBML_DOT__peg_._1083 or 1580__SBML_DOTtSBML_DOT__peg_._1903 or 1580__SBML_DOTtSBML_DOT__peg_._24 or 1580__SBML_DOTtSBML_DOT__peg_._281 or 1580__SBML_DOTtSBML_DOT__peg_._519 or 1580__SBML_DOTtSBML_DOT__peg_._531 or 1580__SBML_DOTtSBML_DOT__peg_._62 or 1580__SBML_DOTtSBML_DOT__peg_._709 or 1580__SBML_DOTtSBML_DOT__peg_._710 or 1580__SBML_DOTtSBML_DOT__peg_._73 or 1580__SBML_DOTtSBML_DOT__peg_._76).
- H2O [cytosol] + ATP [cytosol] + ala-L-Thr-L [extracellular] => ADP [cytosol] + Phosphate [cytosol] + H+ [cytosol] + ala-L-Thr-L [cytosol]. Dipeptide transport via ABC system (ala-thr) (EC 3.A.1.5.-), encoded by (1580__SBML_DOTtSBML_DOT__peg_._1086 or 1580__SBML_DOTtSBML_DOT__peg_._714) or (1580__SBML_DOTtSBML_DOT__peg_._1084 or 1580__SBML_DOTtSBML_DOT__peg_._712) or (1580__SBML_DOTtSBML_DOT__peg_._1087 or 1580__SBML_DOTtSBML_DOT__peg_._713) or (1580__SBML_DOTtSBML_DOT__peg_._1083 or 1580__SBML_DOTtSBML_DOT__peg_._1903 or 1580__SBML_DOTtSBML_DOT__peg_._24 or 1580__SBML_DOTtSBML_DOT__peg_._281 or 1580__SBML_DOTtSBML_DOT__peg_._519 or 1580__SBML_DOTtSBML_DOT__peg_._531 or 1580__SBML_DOTtSBML_DOT__peg_._62 or 1580__SBML_DOTtSBML_DOT__peg_._709 or 1580__SBML_DOTtSBML_DOT__peg_._710 or 1580__SBML_DOTtSBML_DOT__peg_._73 or 1580__SBML_DOTtSBML_DOT__peg_._76).
- H2O [cytosol] + ATP [cytosol] + ala-L-glu-L [extracellular] => ADP [cytosol] + Phosphate [cytosol] + H+ [cytosol] + ala-L-glu-L [cytosol]. Dipeptide transport via ABC system (ala-glu) (EC 3.A.1.5.-), encoded by (1580__SBML_DOTtSBML_DOT__peg_._1086 or 1580__SBML_DOTtSBML_DOT__peg_._714) or (1580__SBML_DOTtSBML_DOT__peg_._1084 or 1580__SBML_DOTtSBML_DOT__peg_._712) or (1580__SBML_DOTtSBML_DOT__peg_._1087 or 1580__SBML_DOTtSBML_DOT__peg_._713) or (1580__SBML_DOTtSBML_DOT__peg_._1083 or 1580__SBML_DOTtSBML_DOT__peg_._1903 or 1580__SBML_DOTtSBML_DOT__peg_._24 or 1580__SBML_DOTtSBML_DOT__peg_._281 or 1580__SBML_DOTtSBML_DOT__peg_._519 or 1580__SBML_DOTtSBML_DOT__peg_._531 or 1580__SBML_DOTtSBML_DOT__peg_._62 or 1580__SBML_DOTtSBML_DOT__peg_._709 or 1580__SBML_DOTtSBML_DOT__peg_._710 or 1580__SBML_DOTtSBML_DOT__peg_._73 or 1580__SBML_DOTtSBML_DOT__peg_._76).
- Phosphoenolpyruvate [cytosol] + Salicin [extracellular] <=> Pyruvate [cytosol] + Salicin-6P [cytosol]. salicin transport via PEP:Pyr PTS, encoded by 1580__SBML_DOTtSBML_DOT__peg_._1977 or 1580__SBML_DOTtSBML_DOT__peg_._974.
- Phosphoenolpyruvate [cytosol] + GLUM [extracellular] <=> Pyruvate [cytosol] + D-Glucosamine phosphate [cytosol]. D-glucosamine transport via PEP:Pyr PTS, encoded by 1580__SBML_DOTtSBML_DOT__peg_._1977 or 1580__SBML_DOTtSBML_DOT__peg_._974.
- Phosphoenolpyruvate [cytosol] + D-Fructose [extracellular] <=> Pyruvate [cytosol] + D-fructose-1-phosphate [cytosol]. D-fructose transport via PEP:Pyr PTS, encoded by 1580__SBML_DOTtSBML_DOT__peg_._1977 or 1580__SBML_DOTtSBML_DOT__peg_._974.
- Phosphoenolpyruvate [cytosol] + D-Mannitol [extracellular] <=> Pyruvate [cytosol] + D-mannitol-1-phosphate [cytosol]. mannitol transport via PEP:Pyr PTS, encoded by 1580__SBML_DOTtSBML_DOT__peg_._1977 or 1580__SBML_DOTtSBML_DOT__peg_._974.
- Phosphoenolpyruvate [cytosol] + Maltose [extracellular] <=> Pyruvate [cytosol] + maltose-6-phosphate [cytosol]. maltose transport via PEP:Pyr PTS, encoded by 1580__SBML_DOTtSBML_DOT__peg_._1977 or 1580__SBML_DOTtSBML_DOT__peg_._974.
- Phosphoenolpyruvate [cytosol] + Sucrose [extracellular] <=> Pyruvate [cytosol] + 6-Phosphosucrose [cytosol]. sucrose transport via PEP:Pyr PTS, encoded by 1580__SBML_DOTtSBML_DOT__peg_._1977 or 1580__SBML_DOTtSBML_DOT__peg_._974.
- Phosphoenolpyruvate [cytosol] + Dulcose [extracellular] <=> Pyruvate [cytosol] + Galactitol 1-phosphate [cytosol]. Galactitol transport via PEP:Pyr PTS, encoded by 1580__SBML_DOTtSBML_DOT__peg_._1977 or 1580__SBML_DOTtSBML_DOT__peg_._974.
- Phosphoenolpyruvate [cytosol] + N-Acetyl-D-glucosamine [extracellular] <=> Pyruvate [cytosol] + N-Acetyl-D-glucosamine 6-phosphate [cytosol]. N-Acetyl-D-glucosamine transport via PEP:Pyr PTS, encoded by 1580__SBML_DOTtSBML_DOT__peg_._1977 or 1580__SBML_DOTtSBML_DOT__peg_._974.
- Phosphoenolpyruvate [cytosol] + Ursin [extracellular] <=> Pyruvate [cytosol] + Arbutin-6P [cytosol]. arbutin transport via PEP:Pyr PTS, encoded by 1580__SBML_DOTtSBML_DOT__peg_._1977 or 1580__SBML_DOTtSBML_DOT__peg_._974.
- Phosphoenolpyruvate [cytosol] + Sorbitol [extracellular] <=> Pyruvate [cytosol] + Sorbitol 6-phosphate [cytosol]. D-sorbitol transport via PEP:Pyr PTS, encoded by 1580__SBML_DOTtSBML_DOT__peg_._1977 or 1580__SBML_DOTtSBML_DOT__peg_._974.
- Phosphoenolpyruvate [cytosol] + D-Mannose [extracellular] <=> Pyruvate [cytosol] + D-mannose-6-phosphate [cytosol]. D-mannose transport via PEP:Pyr PTS, encoded by 1580__SBML_DOTtSBML_DOT__peg_._2375 or ((1580__SBML_DOTtSBML_DOT__peg_._1977 or 1580__SBML_DOTtSBML_DOT__peg_._974) and 1580__SBML_DOTtSBML_DOT__peg_._2376 and 1580__SBML_DOTtSBML_DOT__peg_._2377 and 1580__SBML_DOTtSBML_DOT__peg_._2378).
- D-Glucose [extracellular] + Phosphoenolpyruvate [cytosol] <=> Pyruvate [cytosol] + D-glucose-6-phosphate [cytosol]. D-glucose transport via PEP:Pyr PTS, encoded by 1580__SBML_DOTtSBML_DOT__peg_._1977 or 1580__SBML_DOTtSBML_DOT__peg_._974.
- Phosphoenolpyruvate [cytosol] + TRHL [extracellular] <=> Pyruvate [cytosol] + Trehalose 6-phosphate [cytosol]. trehalose transport via PEP:Pyr PTS, encoded by 1580__SBML_DOTtSBML_DOT__peg_._1977 or 1580__SBML_DOTtSBML_DOT__peg_._974.
- H2O [cytosol] + ATP [cytosol] + Cd2+ [cytosol] => ADP [cytosol] + Phosphate [cytosol] + H+ [cytosol] + Cd2+ [extracellular]. Cadmium-translocating P-type ATPase (EC 3.6.3.3, 3.6.3.46, 3.A.3.-.-), encoded by 1580__SBML_DOTtSBML_DOT__peg_._1185 or 1580__SBML_DOTtSBML_DOT__peg_._1189.
- H2O [cytosol] => H2O [extracellular]. H2Ot5, no gene assigned.
- H+ [extracellular] + Glycerol-3-phosphate [extracellular] <=> H+ [cytosol] + Glycerol-3-phosphate [cytosol]. glycerol-3-phosphate transport in via proton symport, encoded by 1580__SBML_DOTtSBML_DOT__peg_._1002.
- H2O [cytosol] + ATP [cytosol] + Cys-Gly [extracellular] => ADP [cytosol] + Phosphate [cytosol] + H+ [cytosol] + Cys-Gly [cytosol]. oligopeptide-transporting ATPase (EC 3.6.3.23, 3.A.1.5.-), encoded by (1580__SBML_DOTtSBML_DOT__peg_._1086 or 1580__SBML_DOTtSBML_DOT__peg_._714) or (1580__SBML_DOTtSBML_DOT__peg_._1084 or 1580__SBML_DOTtSBML_DOT__peg_._712) or (1580__SBML_DOTtSBML_DOT__peg_._1087 or 1580__SBML_DOTtSBML_DOT__peg_._713) or (1580__SBML_DOTtSBML_DOT__peg_._1083 or 1580__SBML_DOTtSBML_DOT__peg_._1903 or 1580__SBML_DOTtSBML_DOT__peg_._24 or 1580__SBML_DOTtSBML_DOT__peg_._281 or 1580__SBML_DOTtSBML_DOT__peg_._519 or 1580__SBML_DOTtSBML_DOT__peg_._531 or 1580__SBML_DOTtSBML_DOT__peg_._62 or 1580__SBML_DOTtSBML_DOT__peg_._709 or 1580__SBML_DOTtSBML_DOT__peg_._710 or 1580__SBML_DOTtSBML_DOT__peg_._73 or 1580__SBML_DOTtSBML_DOT__peg_._76).
- H+ [extracellular] + GLCN [extracellular] <=> H+ [cytosol] + GLCN [cytosol]. D-gluconate transport via proton symport, reversible, encoded by 1580__SBML_DOTtSBML_DOT__peg_._941 or 1580__SBML_DOTtSBML_DOT__peg_._950.
- NH3 [extracellular] <=> NH3 [cytosol]. Ammonia transport via diffusion, encoded by 1580__SBML_DOTtSBML_DOT__peg_._1565.
- L-Arginine [extracellular] + Ornithine [cytosol] <=> L-Arginine [cytosol] + Ornithine [extracellular]. arginine/ornithine antiporter, encoded by 1580__SBML_DOTtSBML_DOT__peg_._445 or 1580__SBML_DOTtSBML_DOT__peg_._448 or 1580__SBML_DOTtSBML_DOT__peg_._451 or 1580__SBML_DOTtSBML_DOT__peg_._730.
- H2O [cytosol] + ATP [cytosol] + Ni2+ [extracellular] => ADP [cytosol] + Phosphate [cytosol] + H+ [cytosol] + Ni2+ [cytosol]. nickel transport via ABC system (EC 3.6.3.24, 7.2.2.i), encoded by 1580__SBML_DOTtSBML_DOT__peg_._621.
- Nicotinamide ribonucleotide [extracellular] <=> Nicotinamide ribonucleotide [cytosol]. NMN permease, encoded by 1580__SBML_DOTtSBML_DOT__peg_._1360.
- H2O [cytosol] + ATP [cytosol] + Gly-Met [extracellular] => ADP [cytosol] + Phosphate [cytosol] + H+ [cytosol] + Gly-Met [cytosol]. oligopeptide-transporting ATPase (EC 3.6.3.23, 3.A.1.5.-), encoded by (1580__SBML_DOTtSBML_DOT__peg_._1086 or 1580__SBML_DOTtSBML_DOT__peg_._714) or (1580__SBML_DOTtSBML_DOT__peg_._1084 or 1580__SBML_DOTtSBML_DOT__peg_._712) or (1580__SBML_DOTtSBML_DOT__peg_._1087 or 1580__SBML_DOTtSBML_DOT__peg_._713) or (1580__SBML_DOTtSBML_DOT__peg_._1083 or 1580__SBML_DOTtSBML_DOT__peg_._1903 or 1580__SBML_DOTtSBML_DOT__peg_._24 or 1580__SBML_DOTtSBML_DOT__peg_._281 or 1580__SBML_DOTtSBML_DOT__peg_._519 or 1580__SBML_DOTtSBML_DOT__peg_._531 or 1580__SBML_DOTtSBML_DOT__peg_._62 or 1580__SBML_DOTtSBML_DOT__peg_._709 or 1580__SBML_DOTtSBML_DOT__peg_._710 or 1580__SBML_DOTtSBML_DOT__peg_._73 or 1580__SBML_DOTtSBML_DOT__peg_._76).
- H2O [cytosol] + ATP [cytosol] + Phosphate [extracellular] <=> ADP [cytosol] + 2 Phosphate [cytosol] + H+ [cytosol]. phosphate-transporting ATPase (EC 3.6.3.27, 3.A.1.7.-, 7.3.2.1), encoded by (1580__SBML_DOTtSBML_DOT__peg_._2299 or 1580__SBML_DOTtSBML_DOT__peg_._2300 or 1580__SBML_DOTtSBML_DOT__peg_._610) and (1580__SBML_DOTtSBML_DOT__peg_._2301 or 1580__SBML_DOTtSBML_DOT__peg_._609) and (1580__SBML_DOTtSBML_DOT__peg_._2302 or 1580__SBML_DOTtSBML_DOT__peg_._608) and (1580__SBML_DOTtSBML_DOT__peg_._2303 or 1580__SBML_DOTtSBML_DOT__peg_._607).
- H2O [cytosol] + ATP [cytosol] + L-Methionine [extracellular] => ADP [cytosol] + Phosphate [cytosol] + L-Methionine [cytosol] + H+ [cytosol]. nonpolar-amino-acid-transporting ATPase (EC 3.6.3.22), encoded by 1580__SBML_DOTtSBML_DOT__peg_._521 and 1580__SBML_DOTtSBML_DOT__peg_._523.
- 0.5 O2 [cytosol] + 2.5 H+ [cytosol] + Ubiquinol-8 [cytosol] => H2O [cytosol] + 2.5 H+ [extracellular] + Ubiquinone-8 [cytosol]. cytochrome oxidase bo3 (ubiquinol-8: 2.5 protons), encoded by 1580__SBML_DOTtSBML_DOT__peg_._891 and 1580__SBML_DOTtSBML_DOT__peg_._892.
- H2O [cytosol] + ATP [cytosol] + Choline sulfate [extracellular] => ADP [cytosol] + Phosphate [cytosol] + H+ [cytosol] + Choline sulfate [cytosol]. Choline ABC transport, encoded by 1580__SBML_DOTtSBML_DOT__peg_._1211.
- H2O [cytosol] + ATP [cytosol] + Zn2+ [extracellular] => ADP [cytosol] + Phosphate [cytosol] + Zn2+ [cytosol] + H+ [cytosol]. zinc transport via ABC system (EC 3.A.1.15.-, 7.2.2.s), encoded by 1580__SBML_DOTtSBML_DOT__peg_._2447.
- H2O [cytosol] + ATP [cytosol] + Choline [extracellular] => ADP [cytosol] + Phosphate [cytosol] + H+ [cytosol] + Choline [cytosol]. choline transport via ABC system, encoded by 1580__SBML_DOTtSBML_DOT__peg_._1211.
- H2O [cytosol] + ATP [cytosol] + ala-L-asp-L [extracellular] => ADP [cytosol] + Phosphate [cytosol] + H+ [cytosol] + ala-L-asp-L [cytosol]. oligopeptide-transporting ATPase (EC 3.6.3.23, 3.A.1.5.-), encoded by (1580__SBML_DOTtSBML_DOT__peg_._1086 or 1580__SBML_DOTtSBML_DOT__peg_._714) or (1580__SBML_DOTtSBML_DOT__peg_._1084 or 1580__SBML_DOTtSBML_DOT__peg_._712) or (1580__SBML_DOTtSBML_DOT__peg_._1087 or 1580__SBML_DOTtSBML_DOT__peg_._713) or (1580__SBML_DOTtSBML_DOT__peg_._1083 or 1580__SBML_DOTtSBML_DOT__peg_._1903 or 1580__SBML_DOTtSBML_DOT__peg_._24 or 1580__SBML_DOTtSBML_DOT__peg_._281 or 1580__SBML_DOTtSBML_DOT__peg_._519 or 1580__SBML_DOTtSBML_DOT__peg_._531 or 1580__SBML_DOTtSBML_DOT__peg_._62 or 1580__SBML_DOTtSBML_DOT__peg_._709 or 1580__SBML_DOTtSBML_DOT__peg_._710 or 1580__SBML_DOTtSBML_DOT__peg_._73 or 1580__SBML_DOTtSBML_DOT__peg_._76).
- H+ [extracellular] + 2-keto-3-deoxygluconate [extracellular] <=> H+ [cytosol] + 2-keto-3-deoxygluconate [cytosol]. 2-dehydro-3-deoxy-D-gluconate transport via proton symport, reversible, encoded by 1580__SBML_DOTtSBML_DOT__peg_._1247.
- H2O [cytosol] + ATP [cytosol] + Gly-Phe [extracellular] => ADP [cytosol] + Phosphate [cytosol] + H+ [cytosol] + Gly-Phe [cytosol]. Gly-Phe ABC transporters (EC 3.A.1.5.-), encoded by (1580__SBML_DOTtSBML_DOT__peg_._1086 or 1580__SBML_DOTtSBML_DOT__peg_._714) or (1580__SBML_DOTtSBML_DOT__peg_._1084 or 1580__SBML_DOTtSBML_DOT__peg_._712) or (1580__SBML_DOTtSBML_DOT__peg_._1087 or 1580__SBML_DOTtSBML_DOT__peg_._713) or (1580__SBML_DOTtSBML_DOT__peg_._1083 or 1580__SBML_DOTtSBML_DOT__peg_._1903 or 1580__SBML_DOTtSBML_DOT__peg_._24 or 1580__SBML_DOTtSBML_DOT__peg_._281 or 1580__SBML_DOTtSBML_DOT__peg_._519 or 1580__SBML_DOTtSBML_DOT__peg_._531 or 1580__SBML_DOTtSBML_DOT__peg_._62 or 1580__SBML_DOTtSBML_DOT__peg_._709 or 1580__SBML_DOTtSBML_DOT__peg_._710 or 1580__SBML_DOTtSBML_DOT__peg_._73 or 1580__SBML_DOTtSBML_DOT__peg_._76).
- H+ [extracellular] + D-Serine [extracellular] <=> H+ [cytosol] + D-Serine [cytosol]. D-serine transport via proton symport (EC 2.A.3.1.-), encoded by 1580__SBML_DOTtSBML_DOT__peg_._2093 or 1580__SBML_DOTtSBML_DOT__peg_._2605.
- L-Glutamate [extracellular] + GABA [cytosol] <=> L-Glutamate [cytosol] + GABA [extracellular]. 4-aminobutyrate/glutamate antiport, encoded by 1580__SBML_DOTtSBML_DOT__peg_._4.
- L-Glutamate [extracellular] + H+ [extracellular] <=> L-Glutamate [cytosol] + H+ [cytosol]. GLUt2, encoded by 1580__SBML_DOTtSBML_DOT__peg_._980.
- L-Serine [extracellular] + H+ [extracellular] <=> L-Serine [cytosol] + H+ [cytosol]. SERt2 (EC 2.A.42.-.-), encoded by 1580__SBML_DOTtSBML_DOT__peg_._2093 or 1580__SBML_DOTtSBML_DOT__peg_._2605.
- H+ [extracellular] + Xylose [extracellular] <=> H+ [cytosol] + Xylose [cytosol]. D-xylose transport in via proton symport, encoded by (1580__SBML_DOTtSBML_DOT__peg_._1202 or 1580__SBML_DOTtSBML_DOT__peg_._123 or 1580__SBML_DOTtSBML_DOT__peg_._170 or 1580__SBML_DOTtSBML_DOT__peg_._2435 or 1580__SBML_DOTtSBML_DOT__peg_._283) or (1580__SBML_DOTtSBML_DOT__peg_._1097 or 1580__SBML_DOTtSBML_DOT__peg_._236 or 1580__SBML_DOTtSBML_DOT__peg_._256).
- H2O [cytosol] + ATP [cytosol] + D-Methionine [extracellular] => ADP [cytosol] + Phosphate [cytosol] + H+ [cytosol] + D-Methionine [cytosol]. D-methionine transport via ABC system (EC 7.4.2.j), encoded by 1580__SBML_DOTtSBML_DOT__peg_._521 and 1580__SBML_DOTtSBML_DOT__peg_._523.
- L-Aspartate [extracellular] + H+ [extracellular] <=> L-Aspartate [cytosol] + H+ [cytosol]. Aspartate-H+ symport, encoded by 1580__SBML_DOTtSBML_DOT__peg_._980.
- H2O [cytosol] + ATP [cytosol] + Butyro-betaine [extracellular] => ADP [cytosol] + Phosphate [cytosol] + H+ [cytosol] + Butyro-betaine [cytosol]. Butyro-betaine ABC transport, encoded by 1580__SBML_DOTtSBML_DOT__peg_._1174 and 1580__SBML_DOTtSBML_DOT__peg_._1175 and 1580__SBML_DOTtSBML_DOT__peg_._1175.
- H2O [cytosol] + ATP [cytosol] + Gly-Cys [extracellular] => ADP [cytosol] + Phosphate [cytosol] + H+ [cytosol] + Gly-Cys [cytosol]. Gly-Cys ABC transporters (EC 3.A.1.5.-), encoded by (1580__SBML_DOTtSBML_DOT__peg_._1086 or 1580__SBML_DOTtSBML_DOT__peg_._714) or (1580__SBML_DOTtSBML_DOT__peg_._1084 or 1580__SBML_DOTtSBML_DOT__peg_._712) or (1580__SBML_DOTtSBML_DOT__peg_._1087 or 1580__SBML_DOTtSBML_DOT__peg_._713) or (1580__SBML_DOTtSBML_DOT__peg_._1083 or 1580__SBML_DOTtSBML_DOT__peg_._1903 or 1580__SBML_DOTtSBML_DOT__peg_._24 or 1580__SBML_DOTtSBML_DOT__peg_._281 or 1580__SBML_DOTtSBML_DOT__peg_._519 or 1580__SBML_DOTtSBML_DOT__peg_._531 or 1580__SBML_DOTtSBML_DOT__peg_._62 or 1580__SBML_DOTtSBML_DOT__peg_._709 or 1580__SBML_DOTtSBML_DOT__peg_._710 or 1580__SBML_DOTtSBML_DOT__peg_._73 or 1580__SBML_DOTtSBML_DOT__peg_._76).
- H+ [extracellular] + XAN [extracellular] <=> H+ [cytosol] + XAN [cytosol]. Xanthine ion-coupled transport (EC 2.A.40.-.-), encoded by 1580__SBML_DOTtSBML_DOT__peg_._1362 or 1580__SBML_DOTtSBML_DOT__peg_._636.
- H2O [cytosol] + ATP [cytosol] + Gly-Gln [extracellular] => ADP [cytosol] + Phosphate [cytosol] + H+ [cytosol] + Gly-Gln [cytosol]. oligopeptide-transporting ATPase (EC 3.6.3.23, 3.A.1.5.-), encoded by (1580__SBML_DOTtSBML_DOT__peg_._1086 or 1580__SBML_DOTtSBML_DOT__peg_._714) or (1580__SBML_DOTtSBML_DOT__peg_._1084 or 1580__SBML_DOTtSBML_DOT__peg_._712) or (1580__SBML_DOTtSBML_DOT__peg_._1087 or 1580__SBML_DOTtSBML_DOT__peg_._713) or (1580__SBML_DOTtSBML_DOT__peg_._1083 or 1580__SBML_DOTtSBML_DOT__peg_._1903 or 1580__SBML_DOTtSBML_DOT__peg_._24 or 1580__SBML_DOTtSBML_DOT__peg_._281 or 1580__SBML_DOTtSBML_DOT__peg_._519 or 1580__SBML_DOTtSBML_DOT__peg_._531 or 1580__SBML_DOTtSBML_DOT__peg_._62 or 1580__SBML_DOTtSBML_DOT__peg_._709 or 1580__SBML_DOTtSBML_DOT__peg_._710 or 1580__SBML_DOTtSBML_DOT__peg_._73 or 1580__SBML_DOTtSBML_DOT__peg_._76).
- H+ [extracellular] + Allantoin [extracellular] <=> H+ [cytosol] + Allantoin [cytosol]. allantoin transport in via proton symport, encoded by 1580__SBML_DOTtSBML_DOT__peg_._1346 or 1580__SBML_DOTtSBML_DOT__peg_._205.
- H+ [extracellular] + Riboflavin [extracellular] <=> H+ [cytosol] + Riboflavin [cytosol]. riboflavin transport in via proton symport, encoded by 1580__SBML_DOTtSBML_DOT__peg_._1664.
- H+ [extracellular] + D-Alanine [extracellular] <=> H+ [cytosol] + D-Alanine [cytosol]. D-alanine transport via proton symport (EC 2.A.3.1.-), encoded by (1580__SBML_DOTtSBML_DOT__peg_._2093 or 1580__SBML_DOTtSBML_DOT__peg_._2605) or (1580__SBML_DOTtSBML_DOT__peg_._2093 or 1580__SBML_DOTtSBML_DOT__peg_._2605).
- H+ [extracellular] + Galactose [extracellular] <=> H+ [cytosol] + Galactose [cytosol]. D-galactose transport in via proton symport, encoded by 1580__SBML_DOTtSBML_DOT__peg_._1644 or 1580__SBML_DOTtSBML_DOT__peg_._939.
- H+ [extracellular] + Cytosine [extracellular] <=> H+ [cytosol] + Cytosine [cytosol]. cytosine transport in via proton symport, encoded by 1580__SBML_DOTtSBML_DOT__peg_._1346 or 1580__SBML_DOTtSBML_DOT__peg_._205.
- H+ [extracellular] + Thiamin [extracellular] <=> H+ [cytosol] + Thiamin [cytosol]. Thiamine transporter, encoded by 1580__SBML_DOTtSBML_DOT__peg_._1346 or 1580__SBML_DOTtSBML_DOT__peg_._205.
- L-Lysine [extracellular] + H+ [extracellular] <=> L-Lysine [cytosol] + H+ [cytosol]. L-lysine reversible transport via proton symport, encoded by 1580__SBML_DOTtSBML_DOT__peg_._777.
- H2O [cytosol] + ATP [cytosol] + BET [extracellular] => ADP [cytosol] + Phosphate [cytosol] + H+ [cytosol] + BET [cytosol]. Glycine betaine transport via ABC system (EC 3.A.1.12.-), encoded by (1580__SBML_DOTtSBML_DOT__peg_._1174 and 1580__SBML_DOTtSBML_DOT__peg_._1175 and 1580__SBML_DOTtSBML_DOT__peg_._1175) or 1580__SBML_DOTtSBML_DOT__peg_._1174.
- H2O [cytosol] + ATP [cytosol] + Gly-Tyr [extracellular] => ADP [cytosol] + Phosphate [cytosol] + H+ [cytosol] + Gly-Tyr [cytosol]. Gly-Try ABC transporters (EC 3.A.1.5.-), encoded by (1580__SBML_DOTtSBML_DOT__peg_._1086 or 1580__SBML_DOTtSBML_DOT__peg_._714) or (1580__SBML_DOTtSBML_DOT__peg_._1084 or 1580__SBML_DOTtSBML_DOT__peg_._712) or (1580__SBML_DOTtSBML_DOT__peg_._1087 or 1580__SBML_DOTtSBML_DOT__peg_._713) or (1580__SBML_DOTtSBML_DOT__peg_._1083 or 1580__SBML_DOTtSBML_DOT__peg_._1903 or 1580__SBML_DOTtSBML_DOT__peg_._24 or 1580__SBML_DOTtSBML_DOT__peg_._281 or 1580__SBML_DOTtSBML_DOT__peg_._519 or 1580__SBML_DOTtSBML_DOT__peg_._531 or 1580__SBML_DOTtSBML_DOT__peg_._62 or 1580__SBML_DOTtSBML_DOT__peg_._709 or 1580__SBML_DOTtSBML_DOT__peg_._710 or 1580__SBML_DOTtSBML_DOT__peg_._73 or 1580__SBML_DOTtSBML_DOT__peg_._76).
- H2O [cytosol] + ATP [cytosol] + fe3 [extracellular] => ADP [cytosol] + Phosphate [cytosol] + H+ [cytosol] + fe3 [cytosol]. ATP phosphohydrolase (ferric-ion-transporting) (EC 3.6.3.30, 7.2.2.e), no gene assigned.
- H+ [cytosol] + Na+ [extracellular] <=> H+ [extracellular] + Na+ [cytosol]. Proton sodium antiport, encoded by (1580__SBML_DOTtSBML_DOT__peg_._1273 or 1580__SBML_DOTtSBML_DOT__peg_._2408) or (1580__SBML_DOTtSBML_DOT__peg_._1532 or 1580__SBML_DOTtSBML_DOT__peg_._2256 or 1580__SBML_DOTtSBML_DOT__peg_._440 or 1580__SBML_DOTtSBML_DOT__peg_._716) or (1580__SBML_DOTtSBML_DOT__peg_._1532 or 1580__SBML_DOTtSBML_DOT__peg_._2256 or 1580__SBML_DOTtSBML_DOT__peg_._440 or 1580__SBML_DOTtSBML_DOT__peg_._716).
- Mn2+ [extracellular] + H+ [extracellular] => Mn2+ [cytosol] + H+ [cytosol]. manganese transport in via proton symport (EC 2.A.55.-.-), encoded by 1580__SBML_DOTtSBML_DOT__peg_._1133 or 1580__SBML_DOTtSBML_DOT__peg_._1252 or 1580__SBML_DOTtSBML_DOT__peg_._1352 or 1580__SBML_DOTtSBML_DOT__peg_._1353.
- Co2+ [cytosol] <=> Co2+ [extracellular]. cobalt transport in/out via permease (no H+), encoded by 1580__SBML_DOTtSBML_DOT__peg_._1229.
- H2O [cytosol] + ATP [cytosol] + ARSENOBETAINE [extracellular] => ADP [cytosol] + Phosphate [cytosol] + H+ [cytosol] + ARSENOBETAINE [cytosol]. arsenobetaine transport in via ABC system, encoded by 1580__SBML_DOTtSBML_DOT__peg_._1174 and 1580__SBML_DOTtSBML_DOT__peg_._1175 and 1580__SBML_DOTtSBML_DOT__peg_._1175.
- H2O [cytosol] + ATP [cytosol] + L-Methionine S-oxide [extracellular] => ADP [cytosol] + Phosphate [cytosol] + H+ [cytosol] + L-Methionine S-oxide [cytosol]. L-methionine S-oxide transport via ABC system, encoded by 1580__SBML_DOTtSBML_DOT__peg_._521 and 1580__SBML_DOTtSBML_DOT__peg_._523.
- H2O [cytosol] + ATP [cytosol] + Hg2+ [cytosol] => ADP [cytosol] + Phosphate [cytosol] + H+ [cytosol] + Hg2+ [extracellular]. Mercury (Hg+2) ABC transporter, encoded by 1580__SBML_DOTtSBML_DOT__peg_._1185 or 1580__SBML_DOTtSBML_DOT__peg_._1189.
- H2O [cytosol] + ATP [cytosol] + Ala-Leu [extracellular] => ADP [cytosol] + Phosphate [cytosol] + H+ [cytosol] + Ala-Leu [cytosol]. oligopeptide-transporting ATPase (EC 3.6.3.23, 3.A.1.5.-), encoded by (1580__SBML_DOTtSBML_DOT__peg_._1086 or 1580__SBML_DOTtSBML_DOT__peg_._714) or (1580__SBML_DOTtSBML_DOT__peg_._1084 or 1580__SBML_DOTtSBML_DOT__peg_._712) or (1580__SBML_DOTtSBML_DOT__peg_._1087 or 1580__SBML_DOTtSBML_DOT__peg_._713) or (1580__SBML_DOTtSBML_DOT__peg_._1083 or 1580__SBML_DOTtSBML_DOT__peg_._1903 or 1580__SBML_DOTtSBML_DOT__peg_._24 or 1580__SBML_DOTtSBML_DOT__peg_._281 or 1580__SBML_DOTtSBML_DOT__peg_._519 or 1580__SBML_DOTtSBML_DOT__peg_._531 or 1580__SBML_DOTtSBML_DOT__peg_._62 or 1580__SBML_DOTtSBML_DOT__peg_._709 or 1580__SBML_DOTtSBML_DOT__peg_._710 or 1580__SBML_DOTtSBML_DOT__peg_._73 or 1580__SBML_DOTtSBML_DOT__peg_._76).
- H2O [cytosol] + ATP [cytosol] + gly-asp-L [extracellular] => ADP [cytosol] + Phosphate [cytosol] + H+ [cytosol] + gly-asp-L [cytosol]. oligopeptide-transporting ATPase (EC 3.6.3.23), encoded by (1580__SBML_DOTtSBML_DOT__peg_._1086 or 1580__SBML_DOTtSBML_DOT__peg_._714) or (1580__SBML_DOTtSBML_DOT__peg_._1084 or 1580__SBML_DOTtSBML_DOT__peg_._712) or (1580__SBML_DOTtSBML_DOT__peg_._1087 or 1580__SBML_DOTtSBML_DOT__peg_._713) or (1580__SBML_DOTtSBML_DOT__peg_._1083 or 1580__SBML_DOTtSBML_DOT__peg_._1903 or 1580__SBML_DOTtSBML_DOT__peg_._24 or 1580__SBML_DOTtSBML_DOT__peg_._281 or 1580__SBML_DOTtSBML_DOT__peg_._519 or 1580__SBML_DOTtSBML_DOT__peg_._531 or 1580__SBML_DOTtSBML_DOT__peg_._62 or 1580__SBML_DOTtSBML_DOT__peg_._709 or 1580__SBML_DOTtSBML_DOT__peg_._710 or 1580__SBML_DOTtSBML_DOT__peg_._73 or 1580__SBML_DOTtSBML_DOT__peg_._76).
- 0.5 O2 [cytosol] + 2 H+ [cytosol] + Menaquinol 8 [cytosol] => H2O [cytosol] + 2 H+ [extracellular] + Menaquinone 8 [cytosol]. cytochrome oxidase bd (menaquinol-8: 2 protons), encoded by 1580__SBML_DOTtSBML_DOT__peg_._891 or 1580__SBML_DOTtSBML_DOT__peg_._892.
- H+ [extracellular] + HYXN [extracellular] <=> H+ [cytosol] + HYXN [cytosol]. Hypoxanthine ion-coupled transport, encoded by 1580__SBML_DOTtSBML_DOT__peg_._140.
- H2O [cytosol] + ATP [cytosol] + crotonobetaine [extracellular] => ADP [cytosol] + Phosphate [cytosol] + H+ [cytosol] + crotonobetaine [cytosol]. Crotono-betaine ABC transport, encoded by 1580__SBML_DOTtSBML_DOT__peg_._1174 and 1580__SBML_DOTtSBML_DOT__peg_._1175 and 1580__SBML_DOTtSBML_DOT__peg_._1175.
- H2O [cytosol] + ATP [cytosol] + gly-pro-L [extracellular] => ADP [cytosol] + Phosphate [cytosol] + H+ [cytosol] + gly-pro-L [cytosol]. Dipeptide transport via ABC system (gly-pro-L) (EC 3.A.1.5.-), encoded by (1580__SBML_DOTtSBML_DOT__peg_._1086 or 1580__SBML_DOTtSBML_DOT__peg_._714) or (1580__SBML_DOTtSBML_DOT__peg_._1084 or 1580__SBML_DOTtSBML_DOT__peg_._712) or (1580__SBML_DOTtSBML_DOT__peg_._1087 or 1580__SBML_DOTtSBML_DOT__peg_._713) or (1580__SBML_DOTtSBML_DOT__peg_._1083 or 1580__SBML_DOTtSBML_DOT__peg_._1903 or 1580__SBML_DOTtSBML_DOT__peg_._24 or 1580__SBML_DOTtSBML_DOT__peg_._281 or 1580__SBML_DOTtSBML_DOT__peg_._519 or 1580__SBML_DOTtSBML_DOT__peg_._531 or 1580__SBML_DOTtSBML_DOT__peg_._62 or 1580__SBML_DOTtSBML_DOT__peg_._709 or 1580__SBML_DOTtSBML_DOT__peg_._710 or 1580__SBML_DOTtSBML_DOT__peg_._73 or 1580__SBML_DOTtSBML_DOT__peg_._76).
- H2O [cytosol] + ATP [cytosol] + Gly-Leu [extracellular] => ADP [cytosol] + Phosphate [cytosol] + H+ [cytosol] + Gly-Leu [cytosol]. Gly-Leu ABC transporters (EC 3.A.1.5.-), encoded by (1580__SBML_DOTtSBML_DOT__peg_._1086 or 1580__SBML_DOTtSBML_DOT__peg_._714) or (1580__SBML_DOTtSBML_DOT__peg_._1084 or 1580__SBML_DOTtSBML_DOT__peg_._712) or (1580__SBML_DOTtSBML_DOT__peg_._1087 or 1580__SBML_DOTtSBML_DOT__peg_._713) or (1580__SBML_DOTtSBML_DOT__peg_._1083 or 1580__SBML_DOTtSBML_DOT__peg_._1903 or 1580__SBML_DOTtSBML_DOT__peg_._24 or 1580__SBML_DOTtSBML_DOT__peg_._281 or 1580__SBML_DOTtSBML_DOT__peg_._519 or 1580__SBML_DOTtSBML_DOT__peg_._531 or 1580__SBML_DOTtSBML_DOT__peg_._62 or 1580__SBML_DOTtSBML_DOT__peg_._709 or 1580__SBML_DOTtSBML_DOT__peg_._710 or 1580__SBML_DOTtSBML_DOT__peg_._73 or 1580__SBML_DOTtSBML_DOT__peg_._76).
- O2 [extracellular] <=> O2 [cytosol]. O2 transport via diffusion, no gene assigned.
- H2O [cytosol] + ATP [cytosol] + gly-glu-L [extracellular] => ADP [cytosol] + Phosphate [cytosol] + H+ [cytosol] + gly-glu-L [cytosol]. Dipeptide transport via ABC system (gly-glu), encoded by (1580__SBML_DOTtSBML_DOT__peg_._1086 or 1580__SBML_DOTtSBML_DOT__peg_._714) or (1580__SBML_DOTtSBML_DOT__peg_._1084 or 1580__SBML_DOTtSBML_DOT__peg_._712) or (1580__SBML_DOTtSBML_DOT__peg_._1087 or 1580__SBML_DOTtSBML_DOT__peg_._713) or (1580__SBML_DOTtSBML_DOT__peg_._1083 or 1580__SBML_DOTtSBML_DOT__peg_._1903 or 1580__SBML_DOTtSBML_DOT__peg_._24 or 1580__SBML_DOTtSBML_DOT__peg_._281 or 1580__SBML_DOTtSBML_DOT__peg_._519 or 1580__SBML_DOTtSBML_DOT__peg_._531 or 1580__SBML_DOTtSBML_DOT__peg_._62 or 1580__SBML_DOTtSBML_DOT__peg_._709 or 1580__SBML_DOTtSBML_DOT__peg_._710 or 1580__SBML_DOTtSBML_DOT__peg_._73 or 1580__SBML_DOTtSBML_DOT__peg_._76).
- H2O [cytosol] + ATP [cytosol] + Ala-Gln [extracellular] => ADP [cytosol] + Phosphate [cytosol] + H+ [cytosol] + Ala-Gln [cytosol]. oligopeptide-transporting ATPase (EC 3.6.3.23, 3.A.1.5.-), encoded by (1580__SBML_DOTtSBML_DOT__peg_._1086 or 1580__SBML_DOTtSBML_DOT__peg_._714) or (1580__SBML_DOTtSBML_DOT__peg_._1084 or 1580__SBML_DOTtSBML_DOT__peg_._712) or (1580__SBML_DOTtSBML_DOT__peg_._1087 or 1580__SBML_DOTtSBML_DOT__peg_._713) or (1580__SBML_DOTtSBML_DOT__peg_._1083 or 1580__SBML_DOTtSBML_DOT__peg_._1903 or 1580__SBML_DOTtSBML_DOT__peg_._24 or 1580__SBML_DOTtSBML_DOT__peg_._281 or 1580__SBML_DOTtSBML_DOT__peg_._519 or 1580__SBML_DOTtSBML_DOT__peg_._531 or 1580__SBML_DOTtSBML_DOT__peg_._62 or 1580__SBML_DOTtSBML_DOT__peg_._709 or 1580__SBML_DOTtSBML_DOT__peg_._710 or 1580__SBML_DOTtSBML_DOT__peg_._73 or 1580__SBML_DOTtSBML_DOT__peg_._76).
- H+ [extracellular] + Uracil [extracellular] <=> H+ [cytosol] + Uracil [cytosol]. Uracil permease (EC 2.A.40.-.-), encoded by (1580__SBML_DOTtSBML_DOT__peg_._1346 or 1580__SBML_DOTtSBML_DOT__peg_._205) or 1580__SBML_DOTtSBML_DOT__peg_._761.
- H2O [cytosol] + ATP [cytosol] + L-Glutamine [extracellular] => ADP [cytosol] + Phosphate [cytosol] + L-Glutamine [cytosol] + H+ [cytosol]. ATP phosphohydrolase (polar-amino-acid-importing) (EC 3.6.3.21, 7.4.2.1), encoded by 1580__SBML_DOTtSBML_DOT__peg_._2267 or 1580__SBML_DOTtSBML_DOT__peg_._704.
- H2O [cytosol] + ATP [cytosol] + met-L-ala-L [extracellular] => ADP [cytosol] + Phosphate [cytosol] + H+ [cytosol] + met-L-ala-L [cytosol]. Dipeptide transport via ABC system (met-ala) (EC 3.A.1.5.-), encoded by (1580__SBML_DOTtSBML_DOT__peg_._1086 or 1580__SBML_DOTtSBML_DOT__peg_._714) or (1580__SBML_DOTtSBML_DOT__peg_._1084 or 1580__SBML_DOTtSBML_DOT__peg_._712) or (1580__SBML_DOTtSBML_DOT__peg_._1087 or 1580__SBML_DOTtSBML_DOT__peg_._713) or (1580__SBML_DOTtSBML_DOT__peg_._1083 or 1580__SBML_DOTtSBML_DOT__peg_._1903 or 1580__SBML_DOTtSBML_DOT__peg_._24 or 1580__SBML_DOTtSBML_DOT__peg_._281 or 1580__SBML_DOTtSBML_DOT__peg_._519 or 1580__SBML_DOTtSBML_DOT__peg_._531 or 1580__SBML_DOTtSBML_DOT__peg_._62 or 1580__SBML_DOTtSBML_DOT__peg_._709 or 1580__SBML_DOTtSBML_DOT__peg_._710 or 1580__SBML_DOTtSBML_DOT__peg_._73 or 1580__SBML_DOTtSBML_DOT__peg_._76).
- H2O [cytosol] + ATP [cytosol] + gly-asn-L [extracellular] => ADP [cytosol] + Phosphate [cytosol] + H+ [cytosol] + gly-asn-L [cytosol]. Dipeptide transport via ABC system (gly-asn) (EC 3.A.1.5.-), encoded by (1580__SBML_DOTtSBML_DOT__peg_._1086 or 1580__SBML_DOTtSBML_DOT__peg_._714) or (1580__SBML_DOTtSBML_DOT__peg_._1084 or 1580__SBML_DOTtSBML_DOT__peg_._712) or (1580__SBML_DOTtSBML_DOT__peg_._1087 or 1580__SBML_DOTtSBML_DOT__peg_._713) or (1580__SBML_DOTtSBML_DOT__peg_._1083 or 1580__SBML_DOTtSBML_DOT__peg_._1903 or 1580__SBML_DOTtSBML_DOT__peg_._24 or 1580__SBML_DOTtSBML_DOT__peg_._281 or 1580__SBML_DOTtSBML_DOT__peg_._519 or 1580__SBML_DOTtSBML_DOT__peg_._531 or 1580__SBML_DOTtSBML_DOT__peg_._62 or 1580__SBML_DOTtSBML_DOT__peg_._709 or 1580__SBML_DOTtSBML_DOT__peg_._710 or 1580__SBML_DOTtSBML_DOT__peg_._73 or 1580__SBML_DOTtSBML_DOT__peg_._76).
- K+ [extracellular] <=> K+ [cytosol]. Potassium uptake (EC 1.A.1.-.-), encoded by 1580__SBML_DOTtSBML_DOT__peg_._2111.
- H+ [extracellular] + LACT [extracellular] <=> H+ [cytosol] + LACT [cytosol]. Lactose transport via proton symport, encoded by 1580__SBML_DOTtSBML_DOT__peg_._736.
- H2O [cytosol] + ATP [cytosol] + Ala-His [extracellular] => ADP [cytosol] + Phosphate [cytosol] + H+ [cytosol] + Ala-His [cytosol]. oligopeptide-transporting ATPase (EC 3.6.3.23, 3.A.1.5.-), encoded by (1580__SBML_DOTtSBML_DOT__peg_._1086 or 1580__SBML_DOTtSBML_DOT__peg_._714) or (1580__SBML_DOTtSBML_DOT__peg_._1084 or 1580__SBML_DOTtSBML_DOT__peg_._712) or (1580__SBML_DOTtSBML_DOT__peg_._1087 or 1580__SBML_DOTtSBML_DOT__peg_._713) or (1580__SBML_DOTtSBML_DOT__peg_._1083 or 1580__SBML_DOTtSBML_DOT__peg_._1903 or 1580__SBML_DOTtSBML_DOT__peg_._24 or 1580__SBML_DOTtSBML_DOT__peg_._281 or 1580__SBML_DOTtSBML_DOT__peg_._519 or 1580__SBML_DOTtSBML_DOT__peg_._531 or 1580__SBML_DOTtSBML_DOT__peg_._62 or 1580__SBML_DOTtSBML_DOT__peg_._709 or 1580__SBML_DOTtSBML_DOT__peg_._710 or 1580__SBML_DOTtSBML_DOT__peg_._73 or 1580__SBML_DOTtSBML_DOT__peg_._76).
- H2O [cytosol] + ATP [cytosol] + Thiamin [extracellular] => ADP [cytosol] + Phosphate [cytosol] + H+ [cytosol] + Thiamin [cytosol]. thiamine transport via ABC system (EC 7.6.2.p), encoded by 1580__SBML_DOTtSBML_DOT__peg_._645 and 1580__SBML_DOTtSBML_DOT__peg_._646.
- CO2 [extracellular] <=> CO2 [cytosol]. CO2 transporter via diffusion, no gene assigned.
- Cl- [extracellular] => Cl- [cytosol]. chlorideion transport out via diffusion, no gene assigned.
- L-Arginine [extracellular] + H+ [extracellular] => L-Arginine [cytosol] + H+ [cytosol]. ARGt2, no gene assigned.
- H+ [extracellular] + L-Valine [extracellular] => H+ [cytosol] + L-Valine [cytosol]. L-valine transport in via proton symport, no gene assigned.
- L-Tryptophan [extracellular] + H+ [extracellular] => L-Tryptophan [cytosol] + H+ [cytosol]. L-tryptophan transport in via proton symport (EC 2.A.3.1.-), no gene assigned.
- Ca2+ [extracellular] + H+ [cytosol] => Ca2+ [cytosol] + H+ [extracellular]. calcium transport in/out via proton antiporter (EC 2.A.19.-.-), no gene assigned.
- Menaquinone 7 [extracellular] => Menaquinone 7 [cytosol]. Menaquinone transport, no gene assigned.
- H+ [extracellular] + ocdca [extracellular] => H+ [cytosol] + ocdca [cytosol]. Octadecanoate transport via proton symport, no gene assigned.
- H2O [cytosol] + ATP [cytosol] + Spermidine [extracellular] => ADP [cytosol] + Phosphate [cytosol] + H+ [cytosol] + Spermidine [cytosol]. spermidine transport via ABC system (EC 3.6.3.31), no gene assigned.
- PAN [extracellular] + Na+ [extracellular] => PAN [cytosol] + Na+ [cytosol]. Pantothenate sodium symporter, no gene assigned.
- H+ [extracellular] + Putrescine [extracellular] => H+ [cytosol] + Putrescine [cytosol]. Transport of putrescine, extracellular, no gene assigned.
- H2O [cytosol] + ATP [cytosol] + meso-2,6-Diaminopimelate [extracellular] => ADP [cytosol] + Phosphate [cytosol] + H+ [cytosol] + meso-2,6-Diaminopimelate [cytosol]. M-diaminopimelic acid ABC transport (EC 7.4.2.-), no gene assigned.
- H+ [extracellular] + Palmitate [extracellular] => H+ [cytosol] + Palmitate [cytosol]. Hexadecanoate transport via proton symport, no gene assigned.
- H+ [extracellular] + L-Isoleucine [extracellular] => H+ [cytosol] + L-Isoleucine [cytosol]. Branched chain amino acid:H+ symporter (Isoleucine), no gene assigned.
- H+ [extracellular] + Folate [extracellular] => H+ [cytosol] + Folate [cytosol]. folate transport via proton simport, no gene assigned.
- NAD [cytosol] + 2.8 H+ [extracellular] + 2-Demethylmenaquinol 8 [cytosol] => NADH [cytosol] + 3.8 H+ [cytosol] + 2-Demethylmenaquinone 8 [cytosol]. NADH dehydrogenase (demethylmenaquinone-8 & 2.8 protons) (EC 1.6.5.3), no gene assigned.
- H2O [cytosol] + ATP [cytosol] + Heme [extracellular] => ADP [cytosol] + Phosphate [cytosol] + Heme [cytosol] + H+ [cytosol]. Heme transport via ABC system, no gene assigned.
- H2O [cytosol] + ATP [cytosol] + Cu2+ [extracellular] => ADP [cytosol] + Phosphate [cytosol] + Cu2+ [cytosol] + H+ [cytosol]. Copper transport via ABC system, encoded by 1580__SBML_DOTtSBML_DOT__peg_._1185 or 1580__SBML_DOTtSBML_DOT__peg_._1189.
- H2O [cytosol] + ATP [cytosol] + Cu2+ [cytosol] => ADP [cytosol] + Phosphate [cytosol] + Cu2+ [extracellular] + H+ [cytosol]. Copper-transporting ATPase (EC 3.6.3.-, 3.6.3.4, 3.A.3.-.-), encoded by 1580__SBML_DOTtSBML_DOT__peg_._1185 or 1580__SBML_DOTtSBML_DOT__peg_._1189.
- H2O [cytosol] + ATP [cytosol] + Mg [extracellular] => ADP [cytosol] + Phosphate [cytosol] + H+ [cytosol] + Mg [cytosol]. Mg2+-importing ATPase (EC 3.6.3.2, 7.2.2.m), no gene assigned.
- Mg [cytosol] <=> Mg [extracellular]. magnesium transport in/out via permease (no H+) (EC 1.A.35.-.-), encoded by 1580__SBML_DOTtSBML_DOT__peg_._1229.

Genes: 1580__SBML_DOTtSBML_DOT__peg_._891, 1580__SBML_DOTtSBML_DOT__peg_._521, 1580__SBML_DOTtSBML_DOT__peg_._523, 1580__SBML_DOTtSBML_DOT__peg_._1185, 1580__SBML_DOTtSBML_DOT__peg_._1189, 1580__SBML_DOTtSBML_DOT__peg_._2093, 1580__SBML_DOTtSBML_DOT__peg_._2605, 1580__SBML_DOTtSBML_DOT__peg_._1086, 1580__SBML_DOTtSBML_DOT__peg_._714, 1580__SBML_DOTtSBML_DOT__peg_._1084, 1580__SBML_DOTtSBML_DOT__peg_._712, 1580__SBML_DOTtSBML_DOT__peg_._1087, 1580__SBML_DOTtSBML_DOT__peg_._713, 1580__SBML_DOTtSBML_DOT__peg_._1083, 1580__SBML_DOTtSBML_DOT__peg_._1903, 1580__SBML_DOTtSBML_DOT__peg_._24, 1580__SBML_DOTtSBML_DOT__peg_._281, 1580__SBML_DOTtSBML_DOT__peg_._519, 1580__SBML_DOTtSBML_DOT__peg_._531, 1580__SBML_DOTtSBML_DOT__peg_._62, 1580__SBML_DOTtSBML_DOT__peg_._709, 1580__SBML_DOTtSBML_DOT__peg_._710, 1580__SBML_DOTtSBML_DOT__peg_._73, 1580__SBML_DOTtSBML_DOT__peg_._76, 1580__SBML_DOTtSBML_DOT__peg_._1977, 1580__SBML_DOTtSBML_DOT__peg_._974, 1580__SBML_DOTtSBML_DOT__peg_._1002, 1580__SBML_DOTtSBML_DOT__peg_._941, 1580__SBML_DOTtSBML_DOT__peg_._950, 1580__SBML_DOTtSBML_DOT__peg_._1565, 1580__SBML_DOTtSBML_DOT__peg_._445, 1580__SBML_DOTtSBML_DOT__peg_._448, 1580__SBML_DOTtSBML_DOT__peg_._451, 1580__SBML_DOTtSBML_DOT__peg_._730, 1580__SBML_DOTtSBML_DOT__peg_._621, 1580__SBML_DOTtSBML_DOT__peg_._1360, 1580__SBML_DOTtSBML_DOT__peg_._2299, 1580__SBML_DOTtSBML_DOT__peg_._2300, 1580__SBML_DOTtSBML_DOT__peg_._610, 1580__SBML_DOTtSBML_DOT__peg_._2301, 1580__SBML_DOTtSBML_DOT__peg_._609, 1580__SBML_DOTtSBML_DOT__peg_._2302, 1580__SBML_DOTtSBML_DOT__peg_._608, 1580__SBML_DOTtSBML_DOT__peg_._2303, 1580__SBML_DOTtSBML_DOT__peg_._607, 1580__SBML_DOTtSBML_DOT__peg_._892, 1580__SBML_DOTtSBML_DOT__peg_._1211, 1580__SBML_DOTtSBML_DOT__peg_._2447, 1580__SBML_DOTtSBML_DOT__peg_._1247, 1580__SBML_DOTtSBML_DOT__peg_._4, 1580__SBML_DOTtSBML_DOT__peg_._1202, 1580__SBML_DOTtSBML_DOT__peg_._123, 1580__SBML_DOTtSBML_DOT__peg_._170, 1580__SBML_DOTtSBML_DOT__peg_._2435, 1580__SBML_DOTtSBML_DOT__peg_._283, 1580__SBML_DOTtSBML_DOT__peg_._1097, 1580__SBML_DOTtSBML_DOT__peg_._236, 1580__SBML_DOTtSBML_DOT__peg_._256, 1580__SBML_DOTtSBML_DOT__peg_._980, 1580__SBML_DOTtSBML_DOT__peg_._1174, 1580__SBML_DOTtSBML_DOT__peg_._1175, 1580__SBML_DOTtSBML_DOT__peg_._1362, 1580__SBML_DOTtSBML_DOT__peg_._636, 1580__SBML_DOTtSBML_DOT__peg_._1346, 1580__SBML_DOTtSBML_DOT__peg_._205, 1580__SBML_DOTtSBML_DOT__peg_._1664, 1580__SBML_DOTtSBML_DOT__peg_._1644, 1580__SBML_DOTtSBML_DOT__peg_._939, 1580__SBML_DOTtSBML_DOT__peg_._2375, 1580__SBML_DOTtSBML_DOT__peg_._2376, 1580__SBML_DOTtSBML_DOT__peg_._2377, 1580__SBML_DOTtSBML_DOT__peg_._2378, 1580__SBML_DOTtSBML_DOT__peg_._777, 1580__SBML_DOTtSBML_DOT__peg_._1273, 1580__SBML_DOTtSBML_DOT__peg_._2408, 1580__SBML_DOTtSBML_DOT__peg_._1532, 1580__SBML_DOTtSBML_DOT__peg_._2256, 1580__SBML_DOTtSBML_DOT__peg_._440, 1580__SBML_DOTtSBML_DOT__peg_._716, 1580__SBML_DOTtSBML_DOT__peg_._1133, 1580__SBML_DOTtSBML_DOT__peg_._1252, 1580__SBML_DOTtSBML_DOT__peg_._1352, 1580__SBML_DOTtSBML_DOT__peg_._1353, 1580__SBML_DOTtSBML_DOT__peg_._1229, 1580__SBML_DOTtSBML_DOT__peg_._140, 1580__SBML_DOTtSBML_DOT__peg_._761, 1580__SBML_DOTtSBML_DOT__peg_._2267, 1580__SBML_DOTtSBML_DOT__peg_._704, 1580__SBML_DOTtSBML_DOT__peg_._2111, 1580__SBML_DOTtSBML_DOT__peg_._736, 1580__SBML_DOTtSBML_DOT__peg_._645, 1580__SBML_DOTtSBML_DOT__peg_._646

Subsystem: Transport